1965612.0 (lanl/friendlyNets): Peptidoglycan biosynthesis
Organism: Collinsella sp. An268
7 reactions and 5 genes.
The model file names no subsystems; reactions are grouped by the subsystem or pathway that their identifiers have in BiGG, VMH, KEGG or MetaCyc, so a group may be only a fragment of its pathway.

1. UDP-N-acetylmuramoyl-L-alanyl-D-glutamyl-L-lysine:alanyl-D-alanine, EC 6.3.2.10
   Ala-Ala + UDP-N-acetylmuramoyl-L-alanyl-gamma-D-glutamyl-L-lysine + ATP => ADP + Phosphate + H+ + UDPMurAc(oyl-L-Ala-D-gamma-Glu-L-Lys-D-Ala-D-Ala)  (cytosol)
   Genes: WP_087203556.1

2. UDPMurAc(oyl-L-Ala-D-gamma-Glu-L-Lys-D-Ala-D-Ala):undecaprenyl-phosphate phospho-N-acetylmuramoyl-pentapeptide-transferase, EC 2.7.8.13
   Undecaprenylphosphate + UDPMurAc(oyl-L-Ala-D-gamma-Glu-L-Lys-D-Ala-D-Ala) <=> MurAc(oyl-L-Ala-D-gamma-Glu-L-Lys-D-Ala-D-Ala)-diphospho- undecaprenol + UMP  (cytosol)
   Genes: WP_087203557.1

3. UDP-N-acetylmuramoyl-L-alanyl-gamma-D-glutamyl-meso-2,6-diaminopimeloyl-D-alanyl-D-alanine:undecaprenyl-phosphate phospho-N-acetylmuramoyl-pentapeptide-transferase, EC 2.7.8.13
   UDP-N-acetylmuramoyl-L-alanyl-D-glutamyl-6-carboxy-L-lysyl-D-alanyl- D-alanine + Undecaprenylphosphate <=> UMP + Undecaprenyl-diphospho-N-acetylmuramoyl-L-alanyl-D-glutamyl-meso-2-6-diaminopimeloyl-D-alanyl-D-alanine  (cytosol)
   Genes: WP_087203557.1

4. UDP-N-acetyl-D-glucosamine:undecaprenyl-diphospho-N-acetylmuramoyl-L-alanyl-gamma-D-glutamyl-meso-2,6-diaminopimeloyl-D-alanyl-D-alanine 4-beta-N-acetylglucosaminlytransferase, EC 2.4.1.227
   UDP-N-acetylglucosamine + Undecaprenyl-diphospho-N-acetylmuramoyl-L-alanyl-D-glutamyl-meso-2-6-diaminopimeloyl-D-alanyl-D-alanine <=> UDP + Undecaprenyl-diphospho-N-acetylmuramoyl--N-acetylglucosamine-L-ala-D-glu-meso-2-6-diaminopimeloyl-D-ala-D-ala  (cytosol)
   Genes: WP_087203560.1

5. UDP-N-acetyl-D-glucosamine:N-acetyl-alpha-D-muramyl(oyl-L-Ala-gamma-D-Glu-L-Lys-D-Ala-D-Ala)-diphosphoundecaprenol 4-beta-N-acetylglucosaminlytransferase, EC 2.4.1.227
   UDP-N-acetylglucosamine + MurAc(oyl-L-Ala-D-gamma-Glu-L-Lys-D-Ala-D-Ala)-diphospho- undecaprenol <=> UDP + Undecaprenyl-diphospho-N-acetylmuramoyl-(N-acetylglucosamine)-L-alanyl-gamma-D-glutamyl-L-lysyl-D-alanyl-D-alanine  (cytosol)
   Genes: WP_087203560.1

6. Undecaprenyl-diphospho-N-acetylmuramoyl-(N-acetylglucosamine)-L-alanyl-gamma-D-glutamyl-L-lysyl-D-alanyl-D-alanine:ammonia ligase (ADP-forming), EC 6.3.5.-
   Undecaprenyl-diphospho-N-acetylmuramoyl-(N-acetylglucosamine)-L-alanyl-gamma-D-glutamyl-L-lysyl-D-alanyl-D-alanine + ATP + NH3 => Undecaprenyl-diphospho-N-acetylmuramoyl-(N-acetylglucosamine)-L-alanyl-D-isoglutaminyl-L-lysyl-D-alanyl-D-alanine + ADP + Phosphate + H+  (cytosol)
   Genes: WP_087204819.1

7. Undecaprenyl-diphosphate phosphohydrolase, EC 3.6.1.27
   H2O + Bactoprenyl diphosphate => Phosphate + 2 H+ + Undecaprenylphosphate  (cytosol)
   Genes: WP_087204166.1